AGORA2 Escherichia coli APEC O1: Transport, periplasmatic (part 3 of 6)
Organism: Escherichia coli APEC O1
1140 reactions.

- cerivastatin-M23-glucuronide [extracellular space] ⇌ cerivastatin-M23-glucuronide [periplasm]. cerivastatin-M23-glucuronide diffusion extracellular to periplasm, no gene assigned.
- cerivastatin-M23-glucuronide [periplasm] + H+ [periplasm] → cerivastatin-M23-glucuronide [cytosol] + H+ [cytosol]. Glucuronate transport in via proton symport cerivastatin-M23-glucuronide, periplasmatic, no gene assigned.
- Cytidine [extracellular space] ⇌ Cytidine [periplasm]. Cytidine diffusion extracellular to periplasm, no gene assigned.
- Cytidine [periplasm] + H+ [periplasm] ⇌ Cytidine [cytosol] + H+ [cytosol]. Cytidine Transport in via Proton Symport, Reversible, periplasmatic, no gene assigned.
- Deaminated Amiodarone Glucuronide (M14) [extracellular space] ⇌ Deaminated Amiodarone Glucuronide (M14) [periplasm]. Deaminated Amiodarone Glucuronide (M14) diffusion extracellular to periplasm, no gene assigned.
- Deaminated Amiodarone Glucuronide (M14) [periplasm] + H+ [periplasm] → Deaminated Amiodarone Glucuronide (M14) [cytosol] + H+ [cytosol]. Glucuronate transport in via proton symport Deaminated Amiodarone Glucuronide (M14), periplasmatic, no gene assigned.
- Deaminated Amiodarone (M5) [cytosol] → Deaminated Amiodarone (M5) [periplasm]. beta-glucuronidase reaction product export Deaminated Amiodarone (M5), periplasmatic, no gene assigned.
- Deaminated Amiodarone (M5) [extracellular space] ⇌ Deaminated Amiodarone (M5) [periplasm]. Deaminated Amiodarone (M5) diffusion extracellular to periplasm, no gene assigned.
- 2-deoxyadenosine [extracellular space] ⇌ 2-deoxyadenosine [periplasm]. 2-deoxyadenosine diffusion extracellular to periplasm, no gene assigned.
- 2-deoxyadenosine [periplasm] + H+ [periplasm] ⇌ 2-deoxyadenosine [cytosol] + H+ [cytosol]. deoxyadenosine transport in via proton symport reversible, periplasmatic, no gene assigned.
- Diclofenac Acyl Glucuronide [extracellular space] ⇌ Diclofenac Acyl Glucuronide [periplasm]. Diclofenac Acyl Glucuronide diffusion extracellular to periplasm, no gene assigned.
- Diclofenac Acyl Glucuronide [periplasm] + H+ [periplasm] → Diclofenac Acyl Glucuronide [cytosol] + H+ [cytosol]. Glucuronate transport in via proton symport Diclofenac Acyl Glucuronide, periplasmatic, no gene assigned.
- Diclofenac [cytosol] → Diclofenac [periplasm]. beta-glucuronidase reaction product export Diclofenac, periplasmatic, no gene assigned.
- Diclofenac [extracellular space] ⇌ Diclofenac [periplasm]. Diclofenac diffusion extracellular to periplasm, no gene assigned.
- deoxycholic acid [extracellular space] ⇌ deoxycholic acid [periplasm]. deoxycholic acid diffusion extracellular to periplasm, no gene assigned.
- Deoxycytidine [extracellular space] ⇌ Deoxycytidine [periplasm]. Deoxycytidine diffusion extracellular to periplasm, no gene assigned.
- Deoxycytidine [periplasm] + H+ [periplasm] ⇌ Deoxycytidine [cytosol] + H+ [cytosol]. deoxycytidine transport in via proton symport reversible, periplasmatic, no gene assigned.
- Di-N-Desethylamiodarone Glucuronide Conjugate (DDEA_Glc) [extracellular space] ⇌ Di-N-Desethylamiodarone Glucuronide Conjugate (DDEA_Glc) [periplasm]. Di-N-Desethylamiodarone Glucuronide Conjugate (DDEA_Glc)  diffusion extracellular to periplasm, no gene assigned.
- Di-N-Desethylamiodarone Glucuronide Conjugate (DDEA_Glc) [periplasm] + H+ [periplasm] → Di-N-Desethylamiodarone Glucuronide Conjugate (DDEA_Glc) [cytosol] + H+ [cytosol]. Glucuronate transport in via proton symport Di-N-Desethylamiodarone Glucuronide Conjugate (DDEA_Glc), periplasmatic, no gene assigned.
- Di-N-Desethylamiodarone (DDEA) [cytosol] → Di-N-Desethylamiodarone (DDEA) [periplasm]. beta-glucuronidase reaction product export Di-N-Desethylamiodarone (DDEA), periplasmatic, no gene assigned.
- Di-N-Desethylamiodarone (DDEA) [extracellular space] ⇌ Di-N-Desethylamiodarone (DDEA) [periplasm]. Di-N-Desethylamiodarone (DDEA)  diffusion extracellular to periplasm, no gene assigned.
- Desmethylastemozole Glucuronide [extracellular space] ⇌ Desmethylastemozole Glucuronide [periplasm]. Desmethylastemozole Glucuronide diffusion extracellular to periplasm, no gene assigned.
- Desmethylastemozole Glucuronide [periplasm] + H+ [periplasm] → Desmethylastemozole Glucuronide [cytosol] + H+ [cytosol]. Glucuronate transport in via proton symport Desmethylastemozole Glucuronide, periplasmatic, no gene assigned.
- Desmethylastemizole [cytosol] → Desmethylastemizole [periplasm]. beta-glucuronidase reaction product export Desmethylastemizole, periplasmatic, no gene assigned.
- Desmethylastemizole [extracellular space] ⇌ Desmethylastemizole [periplasm]. Desmethylastemizole diffusion extracellular to periplasm, no gene assigned.
- Gemcitabine [extracellular space] ⇌ Gemcitabine [periplasm]. Gemcitabine diffusion extracellular to periplasm, no gene assigned.
- Gemcitabine + H2O + H+ → 2,2-Difluorodeoxyuridine + Ammonium in the periplasm. Cytidine Deaminase (Gemcitabine), periplasmatic, no gene assigned.
- 2,2-Difluorodeoxyuridine [extracellular space] ⇌ 2,2-Difluorodeoxyuridine [periplasm]. 2,2-Difluorodeoxyuridine diffusion extracellular to periplasm, no gene assigned.
- glycochenodeoxycholate [extracellular space] ⇌ glycochenodeoxycholate [periplasm]. glycochenodeoxycholate diffusion extracellular to periplasm, no gene assigned.
- Deoxyguanosine [extracellular space] ⇌ Deoxyguanosine [periplasm]. Deoxyguanosine diffusion extracellular to periplasm, no gene assigned.
- Deoxyguanosine [periplasm] + H+ [periplasm] → Deoxyguanosine [cytosol] + H+ [cytosol]. deoxyguanosine transport in via proton symport, periplasmatic, no gene assigned.
- 5,6-Dihydro-5-fluorouracil [extracellular space] ⇌ 5,6-Dihydro-5-fluorouracil [periplasm]. 5,6-Dihydro-5-fluorouracil diffusion extracellular to periplasm, no gene assigned.
- 5,6-Dihydro-5-fluorouracil [periplasm] ⇌ 5,6-Dihydro-5-fluorouracil [cytosol]. 5,6-Dihydro 5-Fluoro Uracil Transport via Faciliated Diffusion, periplasmatic, no gene assigned.
- Digoxin 16-Glucuronide [extracellular space] ⇌ Digoxin 16-Glucuronide [periplasm]. Digoxin 16-Glucuronide diffusion extracellular to periplasm, no gene assigned.
- Digoxin 16-Glucuronide [periplasm] + H+ [periplasm] → Digoxin 16-Glucuronide [cytosol] + H+ [cytosol]. Glucuronate transport in via proton symport Digoxin 16-Glucuronide, periplasmatic, no gene assigned.
- Digoxin [cytosol] → Digoxin [periplasm]. beta-glucuronidase reaction product export Digoxin, periplasmatic, no gene assigned.
- Digoxin [extracellular space] ⇌ Digoxin [periplasm]. Digoxin diffusion extracellular to periplasm, no gene assigned.
- Deoxyinosine [extracellular space] ⇌ Deoxyinosine [periplasm]. Deoxyinosine diffusion extracellular to periplasm, no gene assigned.
- Deoxyinosine [periplasm] + H+ [periplasm] → Deoxyinosine [cytosol] + H+ [cytosol]. deoxyinosine transport in via proton symport, periplasmatic, no gene assigned.
- Deleobuvir Glucuronide [extracellular space] ⇌ Deleobuvir Glucuronide [periplasm]. Deleobuvir Glucuronide diffusion extracellular to periplasm, no gene assigned.
- Deleobuvir Glucuronide [periplasm] + H+ [periplasm] → Deleobuvir Glucuronide [cytosol] + H+ [cytosol]. Glucuronate transport in via proton symport Deleobuvir Glucuronide, periplasmatic, no gene assigned.
- Deleobuvir [cytosol] → Deleobuvir [periplasm]. beta-glucuronidase reaction product export Deleobuvir, periplasmatic, no gene assigned.
- Deleobuvir [extracellular space] ⇌ Deleobuvir [periplasm]. Deleobuvir diffusion extracellular to periplasm, no gene assigned.
- Dimethylamine [extracellular space] ⇌ Dimethylamine [periplasm]. Dimethylamine diffusion extracellular to periplasm, no gene assigned.
- Dimethylamine [periplasm] + H+ [periplasm] ⇌ Dimethylamine [cytosol] + H+ [cytosol]. Dimethylamine transport via proton symport, reversible, periplasmatic, no gene assigned.
- Dimethyl sulfoxide [extracellular space] ⇌ Dimethyl sulfoxide [periplasm]. Dimethyl sulfoxide diffusion extracellular to periplasm, no gene assigned.
- Dimethyl sulfide [extracellular space] ⇌ Dimethyl sulfide [periplasm]. Dimethyl sulfide diffusion extracellular to periplasm, no gene assigned.
- 5-O-Desmethyl Donepezil [cytosol] → 5-O-Desmethyl Donepezil [periplasm]. beta-glucuronidase reaction product export 5-O-Desmethyl Donepezil, periplasmatic, no gene assigned.
- 5-O-Desmethyl Donepezil [extracellular space] ⇌ 5-O-Desmethyl Donepezil [periplasm]. 5-O-Desmethyl Donepezil diffusion extracellular to periplasm, no gene assigned.
- 6-O-Desmethyldonepezil [cytosol] → 6-O-Desmethyldonepezil [periplasm]. beta-glucuronidase reaction product export 6-O-Desmethyldonepezil, periplasmatic, no gene assigned.
- 6-O-Desmethyldonepezil [extracellular space] ⇌ 6-O-Desmethyldonepezil [periplasm]. 6-O-Desmethyldonepezil diffusion extracellular to periplasm, no gene assigned.
- Donepezil Metabolite M11 [extracellular space] ⇌ Donepezil Metabolite M11 [periplasm]. Donepezil Metabolite M11 diffusion extracellular to periplasm, no gene assigned.
- Donepezil Metabolite M11 [periplasm] + H+ [periplasm] → Donepezil Metabolite M11 [cytosol] + H+ [cytosol]. Glucuronate transport in via proton symport Donepezil Metabolite M11, periplasmatic, no gene assigned.
- Donepezil Metabolite M12 [extracellular space] ⇌ Donepezil Metabolite M12 [periplasm]. Donepezil Metabolite M12 diffusion extracellular to periplasm, no gene assigned.
- Donepezil Metabolite M12 [periplasm] + H+ [periplasm] → Donepezil Metabolite M12 [cytosol] + H+ [cytosol]. Glucuronate transport in via proton symport Donepezil Metabolite M12, periplasmatic, no gene assigned.
- Donepezil Metabolite M13 [extracellular space] ⇌ Donepezil Metabolite M13 [periplasm]. Donepezil Metabolite M13 diffusion extracellular to periplasm, no gene assigned.
- Donepezil Metabolite M13 [periplasm] + H+ [periplasm] → Donepezil Metabolite M13 [cytosol] + H+ [cytosol]. Glucuronate transport in via proton symport Donepezil Metabolite M13, periplasmatic, no gene assigned.
- Donepezil Metabolite M14 [extracellular space] ⇌ Donepezil Metabolite M14 [periplasm]. Donepezil Metabolite M14 diffusion extracellular to periplasm, no gene assigned.
- Donepezil Metabolite M14 [periplasm] + H+ [periplasm] → Donepezil Metabolite M14 [cytosol] + H+ [cytosol]. Glucuronate transport in via proton symport Donepezil Metabolite M14, periplasmatic, no gene assigned.
- Donepezil Metabolite M9 [cytosol] → Donepezil Metabolite M9 [periplasm]. beta-glucuronidase reaction product export Donepezil Metabolite M9, periplasmatic, no gene assigned.
- Donepezil Metabolite M9 [extracellular space] ⇌ Donepezil Metabolite M9 [periplasm]. Donepezil Metabolite M9 diffusion extracellular to periplasm, no gene assigned.
- Etravarine Dihydroxylated Glucuronide [extracellular space] ⇌ Etravarine Dihydroxylated Glucuronide [periplasm]. Etravarine Dihydroxylated Glucuronide diffusion extracellular to periplasm, no gene assigned.
- Etravarine Dihydroxylated Glucuronide [periplasm] + H+ [periplasm] → Etravarine Dihydroxylated Glucuronide [cytosol] + H+ [cytosol]. Glucuronate transport in via proton symport Etravarine Dihydroxylated Glucuronide, periplasmatic, no gene assigned.
- Etravarine Dihydroxylated (M4, M5, M6) [cytosol] → Etravarine Dihydroxylated (M4, M5, M6) [periplasm]. beta-glucuronidase reaction product export Etravarine Dihydroxylated (M4  M5  M6), periplasmatic, no gene assigned.
- Etravarine Dihydroxylated (M4, M5, M6) [extracellular space] ⇌ Etravarine Dihydroxylated (M4, M5, M6) [periplasm]. Etravarine Dihydroxylated (M4, M5, M6) diffusion extracellular to periplasm, no gene assigned.
- Dihydroxyvoriconazole Glucuronide [extracellular space] ⇌ Dihydroxyvoriconazole Glucuronide [periplasm]. Dihydroxyvoriconazole Glucuronide diffusion extracellular to periplasm, no gene assigned.
- Dihydroxyvoriconazole Glucuronide [periplasm] + H+ [periplasm] → Dihydroxyvoriconazole Glucuronide [cytosol] + H+ [cytosol]. Glucuronate transport in via proton symport Dihydroxyvoriconazole Glucuronide, periplasmatic, no gene assigned.
- Dihydroxyvoriconazole [cytosol] → Dihydroxyvoriconazole [periplasm]. beta-glucuronidase reaction product export Dihydroxyvoriconazole, periplasmatic, no gene assigned.
- Dihydroxyvoriconazole [extracellular space] ⇌ Dihydroxyvoriconazole [periplasm]. Dihydroxyvoriconazole diffusion extracellular to periplasm, no gene assigned.
- 2-deoxy-D-ribose [extracellular space] ⇌ 2-deoxy-D-ribose [periplasm]. 2-deoxy-D-ribose diffusion extracellular to periplasm, no gene assigned.
- ATP [cytosol] + 2-deoxy-D-ribose [periplasm] + H2O [cytosol] → ADP [cytosol] + 2-deoxy-D-ribose [cytosol] + H+ [cytosol] + phosphate [cytosol]. Deoxyribose transport via ABC system, periplasmatic, no gene assigned.
- Deoxyuridine [extracellular space] ⇌ Deoxyuridine [periplasm]. Deoxyuridine diffusion extracellular to periplasm, no gene assigned.
- Deoxyuridine [periplasm] + H+ [periplasm] → Deoxyuridine [cytosol] + H+ [cytosol]. deoxyuridine transport in via proton symport, periplasmatic, no gene assigned.
- Dextrorphan O-Glucuronide [extracellular space] ⇌ Dextrorphan O-Glucuronide [periplasm]. Dextrorphan O-Glucuronide diffusion extracellular to periplasm, no gene assigned.
- Dextrorphan O-Glucuronide [periplasm] + H+ [periplasm] → Dextrorphan O-Glucuronide [cytosol] + H+ [cytosol]. Glucuronate transport in via proton symport Dextrorphan O-Glucuronide, periplasmatic, no gene assigned.
- Dextrorphan [cytosol] → Dextrorphan [periplasm]. beta-glucuronidase reaction product export Dextrorphan, periplasmatic, no gene assigned.
- Dextrorphan [extracellular space] ⇌ Dextrorphan [periplasm]. Dextrorphan diffusion extracellular to periplasm, no gene assigned.
- Efavirenz Glucuronide [extracellular space] ⇌ Efavirenz Glucuronide [periplasm]. Efavirenz Glucuronide diffusion extracellular to periplasm, no gene assigned.
- Efavirenz Glucuronide [periplasm] + H+ [periplasm] → Efavirenz Glucuronide [cytosol] + H+ [cytosol]. Glucuronate transport in via proton symport Efavirenz Glucuronide, periplasmatic, no gene assigned.
- Efavirenz [cytosol] → Efavirenz [periplasm]. beta-glucuronidase reaction product export Efavirenz, periplasmatic, no gene assigned.
- Efavirenz [extracellular space] ⇌ Efavirenz [periplasm]. Efavirenz diffusion extracellular to periplasm, no gene assigned.
- Eltrombopag Glucuronide (M2) [extracellular space] ⇌ Eltrombopag Glucuronide (M2) [periplasm]. Eltrombopag Glucuronide (M2) diffusion extracellular to periplasm, no gene assigned.
- Eltrombopag Glucuronide (M2) [periplasm] + H+ [periplasm] → Eltrombopag Glucuronide (M2) [cytosol] + H+ [cytosol]. Glucuronate transport in via proton symport Eltrombopag Glucuronide (M2), periplasmatic, no gene assigned.
- Eltrombopag M3 (Glucuronide Conjugate) [extracellular space] ⇌ Eltrombopag M3 (Glucuronide Conjugate) [periplasm]. Eltrombopag M3 (Glucuronide Conjugate) diffusion extracellular to periplasm, no gene assigned.
- Eltrombopag M3 (Glucuronide Conjugate) [periplasm] + H+ [periplasm] → Eltrombopag M3 (Glucuronide Conjugate) [cytosol] + H+ [cytosol]. Glucuronate transport in via proton symport Eltrombopag M3 (Glucuronide Conjugate), periplasmatic, no gene assigned.
- Eltrombopag M4 (Glucuronide Conjugate) [extracellular space] ⇌ Eltrombopag M4 (Glucuronide Conjugate) [periplasm]. Eltrombopag M4 (Glucuronide Conjugate) diffusion extracellular to periplasm, no gene assigned.
- Eltrombopag M4 (Glucuronide Conjugate) [periplasm] + H+ [periplasm] → Eltrombopag M4 (Glucuronide Conjugate) [cytosol] + H+ [cytosol]. Glucuronate transport in via proton symport Eltrombopag M4 (Glucuronide Conjugate), periplasmatic, no gene assigned.
- Eltrombopag [cytosol] → Eltrombopag [periplasm]. beta-glucuronidase reaction product export Eltrombopag, periplasmatic, no gene assigned.
- Eltrombopag [extracellular space] ⇌ Eltrombopag [periplasm]. Eltrombopag diffusion extracellular to periplasm, no gene assigned.
- 17beta-estradiol 3-glucosiduronic acid [extracellular space] ⇌ 17beta-estradiol 3-glucosiduronic acid [periplasm]. 17beta-estradiol 3-glucosiduronic acid diffusion extracellular to periplasm, no gene assigned.
- 17beta-estradiol 3-glucosiduronic acid [periplasm] + H+ [periplasm] → 17beta-estradiol 3-glucosiduronic acid [cytosol] + H+ [cytosol]. Glucuronate transport in via proton symport estradiol-17-glucuronide, periplasmatic, no gene assigned.
- Estradiol c [cytosol] → Estradiol c [periplasm]. beta-glucuronidase reaction product export estradiol, periplasmatic, no gene assigned.
- Estradiol c [extracellular space] ⇌ Estradiol c [periplasm]. estradiol diffusion extracellular to periplasm, no gene assigned.
- 16-Glucuronide-estriol [extracellular space] ⇌ 16-Glucuronide-estriol [periplasm]. 16-Glucuronide-estriol diffusion extracellular to periplasm, no gene assigned.
- 16-Glucuronide-estriol [periplasm] + H+ [periplasm] → 16-Glucuronide-estriol [cytosol] + H+ [cytosol]. Glucuronate transport in via proton symport estriol-16-glucuronide, periplasmatic, no gene assigned.
- Estriol c [cytosol] → Estriol c [periplasm]. beta-glucuronidase reaction product export estriol, periplasmatic, no gene assigned.
- Estriol c [extracellular space] ⇌ Estriol c [periplasm]. estriol diffusion extracellular to periplasm, no gene assigned.
- estrone 3-glucosiduronic acid [extracellular space] ⇌ estrone 3-glucosiduronic acid [periplasm]. estrone 3-glucosiduronic acid diffusion extracellular to periplasm, no gene assigned.
- estrone 3-glucosiduronic acid [periplasm] + H+ [periplasm] → estrone 3-glucosiduronic acid [cytosol] + H+ [cytosol]. Glucuronate transport in via proton symport Estrone-3-glucuronide, periplasmatic, no gene assigned.
- Estrone cytosol [extracellular space] ⇌ Estrone cytosol [periplasm]. estrone diffusion extracellular to periplasm, no gene assigned.
- Estrone cytosol [cytosol] → Estrone cytosol [periplasm]. beta-glucuronidase reaction product export estrone, periplasmatic, no gene assigned.
- Ethanolamine [extracellular space] ⇌ Ethanolamine [periplasm]. etha[c] diffusion extracellular to periplasm, no gene assigned.
- Ethanolamine [periplasm] + H+ [periplasm] → Ethanolamine [cytosol] + H+ [cytosol]. Ethanolamine transport in via proton symport, periplasmatic, no gene assigned.
- ethanesulfonate [extracellular space] ⇌ ethanesulfonate [periplasm]. ethanesulfonate diffusion extracellular to periplasm, no gene assigned.
- ATP [cytosol] + ethanesulfonate [periplasm] + H2O [cytosol] → ADP [cytosol] + ethanesulfonate [cytosol] + H+ [cytosol] + phosphate [cytosol]. ethanesulfonate transport via ABC system, periplasmatic, no gene assigned.
- Ethanol [extracellular space] ⇌ Ethanol [periplasm]. ethanol diffusion extracellular to periplasm, no gene assigned.
- Ethanol [periplasm] + H+ [periplasm] ⇌ Ethanol [cytosol] + H+ [cytosol]. ethanol reversible transport via proton symport, periplasmatic, no gene assigned.
- Ezetimibe Glucuronide [extracellular space] ⇌ Ezetimibe Glucuronide [periplasm]. Ezetimibe Glucuronide diffusion extracellular to periplasm, no gene assigned.
- Ezetimibe Glucuronide [periplasm] + H+ [periplasm] → Ezetimibe Glucuronide [cytosol] + H+ [cytosol]. Glucuronate transport in via proton symport Ezetimibe Glucuronide, periplasmatic, no gene assigned.
- Ezetimibe [cytosol] → Ezetimibe [periplasm]. beta-glucuronidase reaction product export Ezetimibe, periplasmatic, no gene assigned.
- Ezetimibe [extracellular space] ⇌ Ezetimibe [periplasm]. Ezetimibe diffusion extracellular to periplasm, no gene assigned.
- formaldehyde [extracellular space] ⇌ formaldehyde [periplasm]. formaldehyde diffusion extracellular to periplasm, no gene assigned.
- formaldehyde [periplasm] ⇌ formaldehyde [cytosol]. Free Diffusion, periplasmatic, no gene assigned.
- 5-Fluorocytosine [extracellular space] ⇌ 5-Fluorocytosine [periplasm]. 5-Fluorocytosine diffusion extracellular to periplasm, no gene assigned.
- 5-Fluorocytosine [periplasm] ⇌ 5-Fluorocytosine [cytosol]. 5-fluorocytosine transport via Faciliated Diffusion, periplasmatic, no gene assigned.
- Fe2+ [extracellular space] ⇌ Fe2+ [periplasm]. Fe2+ diffusion extracellular to periplasm, no gene assigned.
- ATP [cytosol] + Fe2+ [periplasm] + H2O [cytosol] → ADP [cytosol] + Fe2+ [cytosol] + H+ [cytosol] + phosphate [cytosol]. iron (II) transport via ABC system, periplasmatic, no gene assigned.
- Fe3+ [extracellular space] ⇌ Fe3+ [periplasm]. Fe3+ diffusion extracellular to periplasm, no gene assigned.
- ATP [cytosol] + Fe3+ [periplasm] + H2O [cytosol] → ADP [cytosol] + Fe3+ [cytosol] + H+ [cytosol] + phosphate [cytosol]. iron (III) transport via ABC system, periplasmatic (EC 3.6.3.30), no gene assigned.
- Fe3+ [periplasm] → Fe3+ [cytosol]. iron III transport, periplasmatic, no gene assigned.
- Ferrichrome [extracellular space] ⇌ Ferrichrome [periplasm]. Ferrichrome diffusion extracellular to periplasm, no gene assigned.
- ATP [cytosol] + Ferrichrome [periplasm] + H2O [cytosol] → ADP [cytosol] + Ferrichrome [cytosol] + H+ [cytosol] + phosphate [cytosol]. Ferrichrome transport via ABC module, periplasmatic (EC 3.6.3.34), no gene assigned.
- Folate [cytosol] → Folate [periplasm]. Folate secretion, periplasmatic, no gene assigned.
- Folate [extracellular space] ⇌ Folate [periplasm]. Folate diffusion extracellular to periplasm, no gene assigned.
- Formate [extracellular space] ⇌ Formate [periplasm]. Formate diffusion extracellular to periplasm, no gene assigned.
- Formate [periplasm] ⇌ Formate [cytosol]. formate transport via diffusion, periplasmatic, no gene assigned.
- D-Fructuronate [extracellular space] ⇌ D-Fructuronate [periplasm]. D-Fructuronate diffusion extracellular to periplasm, no gene assigned.
- D-Fructuronate [periplasm] + H+ [periplasm] ⇌ D-Fructuronate [cytosol] + H+ [cytosol]. D-fructuronate transport via proton symport, reversible, periplasmatic, no gene assigned.
- D-Fructose [extracellular space] ⇌ D-Fructose [periplasm]. D-Fructose diffusion extracellular to periplasm, no gene assigned.
- D-Fructose [periplasm] + Phosphoenolpyruvate [cytosol] → D-Fructose 1-phosphate [cytosol] + Pyruvate [cytosol]. D-fructose transport via PEP:Pyr PTS, periplasmatic, no gene assigned.
- L-Fucose 1-phosphate [extracellular space] ⇌ L-Fucose 1-phosphate [periplasm]. L-Fucose 1-phosphate diffusion extracellular to periplasm, no gene assigned.
- L-Fucose 1-phosphate [periplasm] + 2 phosphate [cytosol] ⇌ L-Fucose 1-phosphate [cytosol] + 2 phosphate [periplasm]. Fucose 1-phosphate transport via phosphate antiport, periplasmatic, no gene assigned.
- Fumarate [extracellular space] ⇌ Fumarate [periplasm]. Fumarate diffusion extracellular to periplasm, no gene assigned.
- Fumarate [periplasm] + 2 H+ [periplasm] → Fumarate [cytosol] + 2 H+ [cytosol]. Fumarate transport via proton symport (2 H), periplasmatic, no gene assigned.
- Fumarate [cytosol] ⇌ Fumarate [periplasm]. Fumarate transport via diffusion, periplasmatic, no gene assigned.
- Fumarate [periplasm] + H+ [periplasm] → Fumarate [cytosol] + H+ [cytosol]. fumarate irreversible transport via symport, periplasmatic, no gene assigned.
- fluvstatin-glucuronide [extracellular space] ⇌ fluvstatin-glucuronide [periplasm]. fluvstatin-glucuronide diffusion extracellular to periplasm, no gene assigned.
- fluvstatin-glucuronide [periplasm] + H+ [periplasm] → fluvstatin-glucuronide [cytosol] + H+ [cytosol]. Glucuronate transport in via proton symport fluvstatin-glucuronide, periplasmatic, no gene assigned.
- des-isopropyl-dihydro-fluvastatin-tetranor-glucuronide [extracellular space] ⇌ des-isopropyl-dihydro-fluvastatin-tetranor-glucuronide [periplasm]. des-isopropyl-dihydro-fluvastatin-tetranor-glucuronide diffusion extracellular to periplasm, no gene assigned.
- des-isopropyl-dihydro-fluvastatin-tetranor-glucuronide [periplasm] + H+ [periplasm] → des-isopropyl-dihydro-fluvastatin-tetranor-glucuronide [cytosol] + H+ [cytosol]. Glucuronate transport in via proton symport des-isopropyl-dihydro-fluvastatin-tetranor-glucuronide, periplasmatic, no gene assigned.
- des-isopropyl-dihydro-fluvastatin-tetranor [cytosol] → des-isopropyl-dihydro-fluvastatin-tetranor [periplasm]. beta-glucuronidase reaction product export des-isopropyl-dihydro-fluvastatin-tetranor, periplasmatic, no gene assigned.
- des-isopropyl-dihydro-fluvastatin-tetranor [extracellular space] ⇌ des-isopropyl-dihydro-fluvastatin-tetranor [periplasm]. des-isopropyl-dihydro-fluvastatin-tetranor diffusion extracellular to periplasm, no gene assigned.
- fluvastatin [cytosol] → fluvastatin [periplasm]. beta-glucuronidase reaction product export fluvastatin, periplasmatic, no gene assigned.
- fluvastatin [extracellular space] ⇌ fluvastatin [periplasm]. fluvastatin diffusion extracellular to periplasm, no gene assigned.
- D-Glucose 6-phosphate [extracellular space] ⇌ D-Glucose 6-phosphate [periplasm]. D-Glucose 6-phosphate diffusion extracellular to periplasm, no gene assigned.
- D-Glucose 6-phosphate [periplasm] + 2 phosphate [cytosol] → D-Glucose 6-phosphate [cytosol] + 2 phosphate [periplasm]. Glucose-6-phosphate transport via phosphate antiport, periplasmatic, no gene assigned.
- D-Galactonate [extracellular space] ⇌ D-Galactonate [periplasm]. D-Galactonate diffusion extracellular to periplasm, no gene assigned.
- D-Galactonate [periplasm] + H+ [periplasm] ⇌ D-Galactonate [cytosol] + H+ [cytosol]. D-galactonate transport via proton symport, reversible, periplasmatic, no gene assigned.
- D-Galactarate [extracellular space] ⇌ D-Galactarate [periplasm]. D-Galactarate diffusion extracellular to periplasm, no gene assigned.
- D-Galactarate [periplasm] + H+ [periplasm] ⇌ D-Galactarate [cytosol] + H+ [cytosol]. galactarate transport in via proton symport, periplasmatic, no gene assigned.
- galactitol [extracellular space] ⇌ galactitol [periplasm]. galactitol diffusion extracellular to periplasm, no gene assigned.
- galactitol [periplasm] + Phosphoenolpyruvate [cytosol] → Galactitol 1-phosphate [cytosol] + Pyruvate [cytosol]. Galactitol transport via PEP:Pyr PTS, periplasmatic, no gene assigned.
- D-Galacturonate [cytosol] + H+ [cytosol] ⇌ D-Galacturonate [periplasm] + H+ [periplasm]. galacturonate transport in via proton symport, periplasmatic, no gene assigned.
- D-Galacturonate [extracellular space] ⇌ D-Galacturonate [periplasm]. D-Galacturonate diffusion extracellular to periplasm, no gene assigned.
- D-Galactose [extracellular space] ⇌ D-Galactose [periplasm]. D-Galactose diffusion extracellular to periplasm, no gene assigned.
- ATP [cytosol] + D-Galactose [periplasm] + H2O [cytosol] → ADP [cytosol] + D-Galactose [cytosol] + H+ [cytosol] + phosphate [cytosol]. D-galactose transport via ABC system, periplasmatic (EC 3.6.3.17), no gene assigned.
- D-Galactose [periplasm] ⇌ D-Galactose [cytosol]. Galactose Transport (Uniport), periplasmatic, no gene assigned.
- D-Galactose [periplasm] + 2 H+ [periplasm] → D-Galactose [cytosol] + 2 H+ [cytosol]. D-Galactose Transport via Proton Symport, periplasmatic, no gene assigned.
- D-Glucosamine [extracellular space] ⇌ D-Glucosamine [periplasm]. D-Glucosamine diffusion extracellular to periplasm, no gene assigned.
- D-Glucosamine [periplasm] + Phosphoenolpyruvate [cytosol] → D-Glucosamine 6-phosphate [cytosol] + Pyruvate [cytosol]. D-glucosamine transport via PEP:Pyr PTS, periplasmatic, no gene assigned.
- gamma-butyrobetaine [cytosol] → gamma-butyrobetaine [periplasm]. gamma-butyrobetaine transport, periplasmatic, no gene assigned.
- glycocholate [extracellular space] ⇌ glycocholate [periplasm]. Glycocholate diffusion extracellular to periplasm, no gene assigned.
- glucuronide-conjugate of 3-methoxy-acetaminophen [extracellular space] ⇌ glucuronide-conjugate of 3-methoxy-acetaminophen [periplasm]. glucuronide-conjugate of 3-methoxy-acetaminophen diffusion extracellular to periplasm, no gene assigned.
- glucuronide-conjugate of 3-methoxy-acetaminophen [periplasm] + H+ [periplasm] → glucuronide-conjugate of 3-methoxy-acetaminophen [cytosol] + H+ [cytosol]. Glucuronate transport in via proton symport glucuronide-conjugate of 3-methoxy-acetaminophen, periplasmatic, no gene assigned.
- D-gluconate [extracellular space] ⇌ D-gluconate [periplasm]. D-gluconate diffusion extracellular to periplasm, no gene assigned.
- D-gluconate [periplasm] + H+ [periplasm] ⇌ D-gluconate [cytosol] + H+ [cytosol]. D-gluconate transport via proton symport, reversible, periplasmatic, no gene assigned.
- D-glucarate(2-) [extracellular space] ⇌ D-glucarate(2-) [periplasm]. D-glucarate(2-) diffusion extracellular to periplasm, no gene assigned.
- D-glucarate(2-) [periplasm] + H+ [periplasm] ⇌ D-glucarate(2-) [cytosol] + H+ [cytosol]. glucarate transport in via proton symport, periplasmatic, no gene assigned.
- D-glucuronate [extracellular space] ⇌ D-glucuronate [periplasm]. D-glucuronate diffusion extracellular to periplasm, no gene assigned.
- D-glucuronate [periplasm] + H+ [periplasm] ⇌ D-glucuronate [cytosol] + H+ [cytosol]. glucuronate transport in via proton symport, periplasmatic, no gene assigned.
- D-glucose [extracellular space] ⇌ D-glucose [periplasm]. D-glucose diffusion extracellular to periplasm, no gene assigned.
- ATP [cytosol] + D-glucose [periplasm] + H2O [cytosol] → ADP [cytosol] + D-glucose [cytosol] + H+ [cytosol] + phosphate [cytosol]. D-glucose transport via ABC system, periplasmatic (EC 3.6.3.17), no gene assigned.
- D-glucose [periplasm] + Phosphoenolpyruvate [cytosol] → D-Glucose 6-phosphate [cytosol] + Pyruvate [cytosol]. D-glucose transport via PEP:Pyr PTS, periplasmatic, no gene assigned.
- L-glutamine [extracellular space] ⇌ L-glutamine [periplasm]. L-glutamine diffusion extracellular to periplasm, no gene assigned.
- ATP [cytosol] + L-glutamine [periplasm] + H2O [cytosol] → ADP [cytosol] + L-glutamine [cytosol] + H+ [cytosol] + phosphate [cytosol]. L-glutamine transport via ABC system, periplasmatic (EC 3.6.3.21), no gene assigned.
- L-glutamine [periplasm] + H+ [periplasm] ⇌ L-glutamine [cytosol] + H+ [cytosol]. L-glutamine reversible transport via proton symport, periplasmatic, no gene assigned.
- Galantamine Glucuronide [extracellular space] ⇌ Galantamine Glucuronide [periplasm]. Galantamine Glucuronide diffusion extracellular to periplasm, no gene assigned.
- Galantamine Glucuronide [periplasm] + H+ [periplasm] → Galantamine Glucuronide [cytosol] + H+ [cytosol]. Glucuronate transport in via proton symport Galantamine Glucuronide, periplasmatic, no gene assigned.
- Galantamine [cytosol] → Galantamine [periplasm]. beta-glucuronidase reaction product export Galantamine, periplasmatic, no gene assigned.
- Galantamine [extracellular space] ⇌ Galantamine [periplasm]. Galantamine diffusion extracellular to periplasm, no gene assigned.
- L-glutamate [extracellular space] ⇌ L-glutamate [periplasm]. L-glutamate diffusion extracellular to periplasm, no gene assigned.
- ATP [cytosol] + L-glutamate [periplasm] + H2O [cytosol] → ADP [cytosol] + L-glutamate [cytosol] + H+ [cytosol] + phosphate [cytosol]. L-glutamate transport via ABC system, periplasmatic (EC 3.6.3.21), no gene assigned.
- L-glutamate [periplasm] + H+ [periplasm] → L-glutamate [cytosol] + H+ [cytosol]. L-glutamate transport in via proton symport, periplasmatic, no gene assigned.
- L-glutamate [periplasm] + Sodium [periplasm] → L-glutamate [cytosol] + Sodium [cytosol]. Major Facilitator (Mfs) Tcdb:2.A.18.6.3, periplasmatic, no gene assigned.
- Glycyl-L-asparagine [extracellular space] ⇌ Glycyl-L-asparagine [periplasm]. Glycyl-L-asparagine diffusion extracellular to periplasm, no gene assigned.
- ATP [cytosol] + Glycyl-L-asparagine [periplasm] + H2O [cytosol] → ADP [cytosol] + Glycyl-L-asparagine [cytosol] + H+ [cytosol] + phosphate [cytosol]. Glycyl-L-asparagine transport via ABC system, periplasmatic, no gene assigned.
- Glycyl-L-aspartate [extracellular space] ⇌ Glycyl-L-aspartate [periplasm]. Glycyl-L-aspartate diffusion extracellular to periplasm, no gene assigned.
- ATP [cytosol] + Glycyl-L-aspartate [periplasm] + H2O [cytosol] → ADP [cytosol] + Glycyl-L-aspartate [cytosol] + H+ [cytosol] + phosphate [cytosol]. Glycyl-L-aspartate transport via ABC system, periplasmatic, no gene assigned.
- glycine betaine [extracellular space] ⇌ glycine betaine [periplasm]. glycine betaine diffusion extracellular to periplasm, no gene assigned.
- ATP [cytosol] + glycine betaine [periplasm] + H2O [cytosol] → ADP [cytosol] + glycine betaine [cytosol] + H+ [cytosol] + phosphate [cytosol]. Glycine betaine transport via ABC system, periplasmatic, no gene assigned.
- glycine betaine [periplasm] + H+ [periplasm] ⇌ glycine betaine [cytosol] + H+ [cytosol]. Glycine betaine transport via proton symport, reversible, periplasmatic, no gene assigned.
- Glycerol 3-phosphate [extracellular space] ⇌ Glycerol 3-phosphate [periplasm]. Glycerol 3-phosphate diffusion extracellular to periplasm, no gene assigned.
- ATP [cytosol] + Glycerol 3-phosphate [periplasm] + H2O [cytosol] → ADP [cytosol] + Glycerol 3-phosphate [cytosol] + H+ [cytosol] + phosphate [cytosol]. sn-Glycerol 3-phosphate transport via ABC system, periplasmatic (EC 3.6.3.20), no gene assigned.
- Glycerol 3-phosphate [periplasm] + H+ [periplasm] → Glycerol 3-phosphate [cytosol] + H+ [cytosol]. glycerol-3-phosphate transport in via proton symport irreversible, periplasmatic, no gene assigned.